Carbon fixation in photosynthetic organisms in Clostridium sp. 26_22
Subsystem of 1896978.0 (lanl/friendlyNets), a genome-scale metabolic model of Clostridium sp. 26_22. It holds 3 reactions and 3 genes.
The model file names no subsystems; reactions are grouped by the subsystem or pathway that their identifiers have in BiGG, VMH, KEGG or MetaCyc, so a group may be only a fragment of its pathway.

1. Sedoheptulose 1,7-bisphosphate D-glyceraldehyde-3-phosphate-lyase, EC 4.1.2.-, 4.1.2.13
   Sedoheptulose 1,7-bisphosphate <=> D-Erythrose4-phosphate + Glycerone-phosphate  (cytosol)
   Genes: OKZ75937.1

2. D-Fructose 6-phosphate:D-glyceraldehyde-3-phosphate glycolaldehyde transferase, EC 2.2.1.1
   D-fructose-6-phosphate + Glyceraldehyde3-phosphate <=> D-Xylulose5-phosphate + D-Erythrose4-phosphate  (cytosol)
   Genes: OKZ75163.1 or OKZ73733.1

3. D-fructose-6-phosphate D-erythrose-4-phosphate-lyase (adding phosphate, acetyl-phosphate-forming), EC 4.1.2.22
   6-O-phosphonato-beta-D-fructofuranose + Phosphate => H2O + Acetylphosphate + D-Erythrose4-phosphate  (cytosol)